One subsystem of AGORA2 Escherichia coli ARS4 2123, a genome-scale metabolic model of Escherichia coli ARS4 2123, version 2.01: 21 reactions and 15 genes.

reaction | equation | compartment | EC | gene rule | PMID
adenosylcobinamide-phosphate synthase | adenosyl-cobyric acid + 1-Aminopropan-2-ol + ATP -> Adenosyl cobinamide + ADP + proton + hydrogenphosphate | cytosol | 6.3.1.10 | 1005563.3.1330.peg | -
Adenosyl cobinamide kinase | Adenosyl cobinamide + ATP -> Adenosyl cobinamide phosphate + ADP + proton | cytosol | 2.7.1.156 | ECARS42123_RS0124370 or (WP_000951862.1 or ECARS42123_RS22430) | -
Adenosyl cobinamide phosphate guanyltransferase | Adenosyl cobinamide phosphate + GTP + proton -> Adenosine-GDP-cobinamide + Diphosphate | cytosol | 2.7.1.156 | 1005563.3.2263_35.peg | -
Adenosylcobalamin 5-phosphate synthase | Adenosine-GDP-cobinamide + N1-(alpha-D-ribosyl)-5,6-dimethylbenzimidazole -> Adenosylcobalamin + GMP + proton | cytosol | 3.1.3.73 | 1005563.3.2262_37.peg | -
cob(I)alamin adenosyltransferase | ATP + Cob(I)alamin + proton <-> Adenosylcobalamin + triphosphate(5-) | cytosol | 2.5.1.17 | - | -
Cobinamide adenyltransferase | ATP + Cobinamide + proton <-> Adenosyl cobinamide + triphosphate(5-) | cytosol | 2.5.1.17 | ECARS42123_RS16070 | -
Adenosyl cobinamide kinase (GTP) | Adenosyl cobinamide + GTP -> Adenosyl cobinamide phosphate + GDP + proton | cytosol | 2.7.1.156 | ECARS42123_RS0124370 or (ECARS42123_RS22430 or WP_000951862.1) | -
adenosylcobinamide-phosphate synthase | adenosyl-cobyric acid + D-1-Aminopropan-2-ol O-phosphate + ATP -> Adenosyl cobinamide phosphate + ADP + proton + hydrogenphosphate | cytosol | 6.3.1.10 | 1005563.3.1330.peg | -
NADH cobIIalamin oxidoreductase | 2 Cob(I)alamin + proton + Nicotinamide adenine dinucleotide <-> 2 Cob(II)alamin + Nicotinamide adenine dinucleotide - reduced | cytosol | 1.16.1.4 | ECARS42123_RS12385 | -
precorrin-4 C11-methyltransferase | S-Adenosyl-L-methionine + cobalt-precorrin 4 -> S-Adenosyl-L-homocysteine + cobalt-precorrin 5 + proton | cytosol | 2.1.1.133 | - | -
S adenosyl L methionine precorrin 1 C methyltransferase | S-Adenosyl-L-methionine + Precorrin 1 <-> S-Adenosyl-L-homocysteine + dihydrosirohydrochlorin | cytosol | - | ECARS42123_RS05700 | -
S adenosyl L methionine uroporphyrinogen III C methyltransferase | S-Adenosyl-L-methionine + Uroporphyrinogen III <-> S-Adenosyl-L-homocysteine + proton + Precorrin 1 | cytosol | - | ECARS42123_RS05700 | -
sirohydrochlorin dehydrogenase (NAD) | dihydrosirohydrochlorin + Nicotinamide adenine dinucleotide -> proton + Nicotinamide adenine dinucleotide - reduced + sirohydrochlorin | cytosol | 1.3.1.76, 2.1.1.107 | 1005563.3.3699_1_2.peg or 1005563.3.3699_1_2.peg | -
sirohydrochlorin ferrochelatase | Fe2+ + sirohydrochlorin -> 3 proton + Siroheme | cytosol | 2.1.1.107, 1.3.1.76, 4.99.1.4 | ECARS42123_RS05700 | -
precorrin-5 C1-methyltransferase | S-Adenosyl-L-methionine + cobalt-precorrin 5 + Water -> Acetaldehyde + S-Adenosyl-L-homocysteine + cobalt-precorrin 6 + proton | cytosol | 2.1.1.- | - | -
Oxygen Independent coproporphyrinogen-III oxidase | 2 S-Adenosyl-L-methionine + Coproporphyrinogen III -> 2 Carbon dioxide + 2 5-Deoxyadenosine + 2 L-methionine + Protoporphyrinogen IX | cytosol | 1.3.99.22 | ECARS42123_RS03215 | -
protoporphyrinogen oxidase (anaerobic) | 3 Fumarate + Protoporphyrinogen IX -> Protoporphyrin + 3 Succinate | cytosol | 1.3.3.4 | ECARS42123_RS03265 | -
cob(II)yrinic acid a,c-diamide reductase | 2 Cob(II)yrinate a,c diamide + Nicotinamide adenine dinucleotide - reduced -> 2 Cob(I)yrinate a,c diamide + proton + Nicotinamide adenine dinucleotide | cytosol | 1.16.8.1 | - | -
cob(I)yrinic acid a,c-diamide adenosyltransferase | ATP + Cob(I)yrinate a,c diamide + proton -> Adenosyl cobyrinate diamide + triphosphate(5-) | cytosol | 2.5.1.17 | 1005563.3.1479_31.peg or 1005563.3.2280_30.peg | -
L threonine kinase | ATP + L-threonine -> ADP + proton + L-Threonine O-3-phosphate | cytosol | 2.7.1.177 | - | -
alpha-ribazole 5-phosphate phosphatase | N1-(5-Phospho-alpha-D-ribosyl)-5,6-dimethylbenzimidazole + Water -> hydrogenphosphate + N1-(alpha-D-ribosyl)-5,6-dimethylbenzimidazole | cytosol | 3.1.3.- | ECARS42123_RS19915 | -

Genes: 1005563.3.2263_35.peg, 1005563.3.1330.peg, ECARS42123_RS0124370, WP_000951862.1, ECARS42123_RS22430, 1005563.3.2262_37.peg, ECARS42123_RS16070, ECARS42123_RS12385, ECARS42123_RS03215, 1005563.3.1479_31.peg, 1005563.3.2280_30.peg, ECARS42123_RS05700, ECARS42123_RS03265, ECARS42123_RS19915, 1005563.3.3699_1_2.peg

Subsystem: Vitamin B12 metabolism